E. coli iJR904 (bioasp/meneco-pp): genome-scale metabolic model of an organism or community that the file does not name
File 2391.sbml in the GitHub repository bioasp/meneco-pp.

The model has 649 reactions, 904 metabolites and 0 genes. Metabolites by compartment: cytosol 618, boundary 143, extraorganism 143.
The model file names no subsystems; reactions are grouped by the subsystem or pathway that their identifiers have in BiGG, VMH, KEGG or MetaCyc, so a group may be only a fragment of its pathway.

Subsystems (reactions, genes):
- Cofactor and Prosthetic Group Biosynthesis: 80, 0
- Exchange/demand reaction: 80, 0
- Alternate Carbon Metabolism: 71, 0
- Nucleotide Salvage Pathway: 54, 0
- Transport, extracellular: 47, 0
- Transport: 46, 0
- Cell Envelope Biosynthesis: 29, 0
- Arginine and proline metabolism: 28, 0
- Oxidative Phosphorylation: 22, 0
- Purine and Pyrimidine Biosynthesis: 16, 0
- Lipopolysaccharide Biosynthesis / Recycling: 16, 0
- Membrane Lipid Metabolism: 13, 0
- Tyrosine, Tryptophan, and Phenylalanine Metabolism: 13, 0
- Threonine and Lysine Metabolism: 11, 0
- Reactions with no subsystem: 9, 0
- Glycolysis / Gluconeogenesis: 9, 0
- Citric Acid Cycle: 7, 0
- Putative Transporters: 6, 0
- Exchange and demand reactions: 6, 0
- Alanine and Aspartate Metabolism: 5, 0
- Valine, leucine, and isoleucine metabolism: 5, 0
- Histidine metabolism: 5, 0
- Anaplerotic Reactions: 5, 0
- Pyruvate metabolism: 4, 0
- Cysteine Metabolism: 4, 0
- Methionine Metabolism: 4, 0
- Folate Metabolism: 4, 0
- Pentose phosphate pathway: 4, 0
- Glyoxylate Metabolism: 4, 0
- Glycerophospholipid metabolism: 4, 0
- Glycine and Serine Metabolism: 4, 0
- Fatty Acid Metabolism: 3, 0
- Nitrogen metabolism: 2, 0
- ATP-driven transport: 2, 0
- ROS Detoxification: 2, 0
- Glycine, serine, alanine, and threonine metabolism: 2, 0
- Glutamate metabolism: 2, 0
- Methylglyoxal Metabolism: 2, 0
- Alternate Carbon: 1, 0
- Purine metabolism: 1, 0
- Biomass and maintenance functions: 1, 0
- Glycine, serine and threonine metabolism: 1, 0
- Alternate Carbon and Nitrogen source, Amines and Polyamines Metabolism: 1, 0
- Sulfite metabolism: 1, 0
- Secondary transporters: 1, 0
- Galactose metabolism: 1, 0
- Butanoate metabolism: 1, 0
- Ubiquinone and other terpenoid-quinone biosynthesis: 1, 0
- Polyprenyl Metabolism: 1, 0
- ORN transport: 1, 0
- Phenylalanine metabolism: 1, 0
- Peptidoglycan Metabolism: 1, 0
- Purine synthesis: 1, 0
- SUCC transport: 1, 0
- FUM transport: 1, 0
- Thiamine metabolism: 1, 0
- Starch and sucrose metabolism: 1, 0